AGORA2 Haemophilus influenzae F3031: Drug metabolism
Organism: Haemophilus influenzae F3031
5 reactions and 2 genes.
Reactions are grouped by the subsystem they have in other AGORA2 strains.

1. Chloramphenicol Microbiota nitroreduction (CAP_NR)
   Chloramphenicol + H+ + NADPH <-> H2O + NADP+ + Nitrosochloramphenicol  (cytoplasm)
   Genes: 866630.3.618.peg

2. Clonazepam Microbiota nitroreduction (CZP_NR)
   Clonazepam + 3 H+ + 3 NADPH <-> 7-Aminoclonazepam + 2 H2O + 3 NADP+  (cytoplasm)
   Genes: 866630.3.618.peg

3. Cytosine Deaminase (5-Fluorocytosine) (FCSND)
   5-Fluorocytosine + H2O + H+ -> 5-Fluorouracil + Ammonium  (cytoplasm)
   Genes: 866630.3.1431.peg

4. Nitrazepam Microbiota nitroreduction (NZP_NR)
   3 H+ + 3 NADPH + Nitrazepam, Benzalin, Neozepam <-> 7-Amino Nitrozepam + 2 H2O + 3 NADP+  (cytoplasm)
   Genes: 866630.3.618.peg

5. NAD(P) transhydrogenase, periplasmatic (THD2pp), EC 1.6.1.1
   2 H+ [periplasm] + NADH [cytoplasm] + NADP+ [cytoplasm] -> 2 H+ [cytoplasm] + NAD+ [cytoplasm] + NADPH [cytoplasm]

Genes: 866630.3.618.peg, 866630.3.1431.peg